# De Novo Triacylglycerol Biosynthesis TG(20:5(5Z,8Z,11Z,14Z,17Z)/22:1(13Z)/22:2(13Z,16Z)) (SMP0092225, PW093246)

Organism: Rattus norvegicus
Category: Metabolic

## Steps
1. NADH + Dihydroxyacetone phosphate + Hydrogen Ion => NAD + Glycerol 3-phosphate; enzyme: Glycerol-3-phosphate dehydrogenase [NAD(+)], cytoplasmic (Gpd1l)
2. Eicosapentaenoyl-CoA + Glycerol 3-phosphate => Coenzyme A + LPA(20:5(5Z,8Z,11Z,14Z,17Z)/0:0); enzyme: Glycerol-3-phosphate acyltransferase 2, mitochondrial (Gpat2)
3. Transport: LPA(20:5(5Z,8Z,11Z,14Z,17Z)/0:0) [Mitochondrial Outer Membrane] => LPA(20:5(5Z,8Z,11Z,14Z,17Z)/0:0) [Endoplasmic Reticulum Membrane]
4. LPA(20:5(5Z,8Z,11Z,14Z,17Z)/0:0) + Erucoyl-CoA => Coenzyme A + PA(20:5(5Z,8Z,11Z,14Z,17Z)/22:1(13Z)); enzyme: 1-acylglycerol-3-phosphate O-acyltransferase 1
5. Water + PA(20:5(5Z,8Z,11Z,14Z,17Z)/22:1(13Z)) => DG(20:5(5Z,8Z,11Z,14Z,17Z)/22:1(13Z)/0:0) + Phosphate; enzyme: Lipin 2
6. DG(20:5(5Z,8Z,11Z,14Z,17Z)/22:1(13Z)/0:0) + Docosadienoyl-CoA => Coenzyme A + TG(20:5(5Z,8Z,11Z,14Z,17Z)/22:1(13Z)/22:2(13Z,16Z)); enzyme: Diacylglycerol O-acyltransferase (Dgat1)

## Linked pathways
Glycolysis via Dihydroxyacetone phosphate

## Proteins
Glycerol-3-phosphate dehydrogenase [NAD(+)] (Gpd1l, D3ZAP9); Glycerol-3-phosphate acyltransferase 2, mitochondrial (Gpat2, D3ZI76); 1-acylglycerol-3-phosphate O-acyltransferase 1; Lipin 2; Diacylglycerol O-acyltransferase 1 (Dgat1, Q9ERM3)

## Metabolites
Coenzyme A; DG(20:5(5Z,8Z,11Z,14Z,17Z)/22:1(13Z)/0:0); Dihydroxyacetone phosphate; Docosadienoyl-CoA; Eicosapentaenoyl-CoA; Erucoyl-CoA; Glycerol 3-phosphate; Hydrogen Ion; LPA(20:5(5Z,8Z,11Z,14Z,17Z)/0:0); NAD; NADH; PA(20:5(5Z,8Z,11Z,14Z,17Z)/22:1(13Z)); Phosphate; TG(20:5(5Z,8Z,11Z,14Z,17Z)/22:1(13Z)/22:2(13Z,16Z)); Water

## Description
A triglyceride (TG, triacylglycerol, TAG, or triacylglyceride) is an ester derived from glycerol and three fatty acids. Triglycerides are the main constituents of body fat in humans and other animals, as well as vegetable fat. They are also present in the blood to enable the bidirectional transference of adipose fat and blood glucose from the liver, and are a major component of human skin oils (Wikipedia). De novo biosynthesis of triglycerides is also known as the phosphatidic acid pathway, and it is mainly associated with the liver and adipose tissue. All membrane-localized enzymes are coloured dark green in the image. First, dihydroxyacetone phosphate (or glycerone phosphate) from glycolysis is used by the cytosolic enzyme glycerol-3-phosphate dehydrogenase [NAD(+)] to synthesize sn-glycerol 3-phosphate. Second, the mitochondrial outer membrane enzyme glycerol-3-phosphate acyltransferase esterifies an acyl-group to the sn-1 position of sn-glycerol 3-phosphate to form 1-acyl-sn-glycerol 3-phosphate (lysophosphatidic acid or LPA). The next three steps are localized to the endoplasmic reticulum membrane. The enzyme 1-acyl-sn-glycerol-3-phosphate acyltransferase converts LPA into phosphatidic acid (1,2-diacyl-sn-glycerol 3-phosphate) by esterifying an acyl-group to the sn-2 position of the glycerol backbone. Next, magnesium-dependent phosphatidate phosphatase catalyzes the conversion of phosphatidic acid into diacylglycerol. Last, the enzyme diacylglycerol O-acyltransferase synthesizes triacylglycerol from diacylglycerol and a fatty acyl-CoA.